Anaplerotic Reactions in an organism or community that the file does not name
Subsystem of SRR9220012.asm1 (Gibbons-Lab/2021_microbiome_course_data), a genome-scale metabolic model of an organism or community that the file does not name. It holds 8 reactions and 11 genes.
The model file names no subsystems; reactions are grouped by the subsystem or pathway that their identifiers have in BiGG, VMH, KEGG or MetaCyc, so a group may be only a fragment of its pathway.

1. Isocitrate lyase, EC 4.1.3.1
   Isocitrate → Glyoxylate + Succinate  (cytosol)
   Genes: k141_52_4
   Rhea 13245, 13246; KEGG R00479; MetaNetX MNXR100789

2. Malate synthase, EC 2.3.3.9
   Acetyl-CoA + Glyoxylate + H2O → CoA + H+ + L-Malate  (cytosol)
   Genes: k141_20_360 or k141_52_3
   Rhea 18181, 18182; KEGG R00472; MetaNetX MNXR101347

3. Malic enzyme (NAD), EC 1.1.1.38, 1.1.1.39
   L-Malate + NAD+ → CO2 + NADH + Pyruvate  (cytosol)
   Genes: k141_18_15 or k141_45_120
   Rhea 12653, 12654; KEGG R00214; MetaNetX MNXR101446

4. Malic enzyme (NADP), EC 1.1.1.40
   L-Malate + NADP+ → CO2 + NADPH + Pyruvate  (cytosol)
   Genes: k141_18_15 or k141_45_120
   Rhea 18253, 18254; KEGG R00216; MetaNetX MNXR101443

5. Inorganic diphosphatase, EC 3.6.1.1
   H2O + Diphosphate → H+ + 2 Phosphate  (cytosol)
   Genes: k141_20_128 or k141_20_87 or k141_45_80 or k141_76_23
   Rhea 24576, 24577; KEGG R00004; MetaNetX MNXR100808

6. Inorganic triphosphatase, EC 3.6.1.25
   H2O + Inorganic triphosphate → H+ + Phosphate + Diphosphate  (cytosol)
   Genes: k141_20_87 or k141_45_80
   Rhea 14157, 14158; KEGG R00138; MetaNetX MNXR103069

7. Phosphoenolpyruvate carboxylase, EC 4.1.1.31
   CO2 + H2O + Phosphoenolpyruvate → H+ + Oxaloacetate + Phosphate  (cytosol)
   Genes: k141_0_90
   Rhea 23072, 23073; KEGG R00345; MetaNetX MNXR103096

8. Phosphoenolpyruvate carboxykinase, EC 4.1.1.49
   ATP + Oxaloacetate → ADP + CO2 + Phosphoenolpyruvate  (cytosol)
   Genes: k141_26_136
   Rhea 18617, 18618; KEGG R00341; MetaNetX MNXR103099

Genes: k141_52_4, k141_20_360, k141_52_3, k141_18_15, k141_45_120, k141_20_128, k141_20_87, k141_45_80, k141_76_23, k141_0_90, k141_26_136